Path2Models BMID000000140509: Synthesis and degradation of ketone bodies
Organism: Pedobacter saltans (strain ATCC 51119 / DSM 12145 / JCM 21818 / LMG 10337 / NBRC 100064 / NCIMB 13643)
1 reaction and 1 gene.
The model assigns no subsystems; reactions are grouped by the KEGG pathway of their KEGG reaction, so a group may be only a fragment of its pathway. Arrows are two-way because the pipeline did not curate directions.

1. Acetyl-CoA:acetyl-CoA C-acetyltransferase, EC 2.3.1.16, 2.3.1.9
   CoA + acetoacetyl-CoA(4-) ⇌ 2 acetyl-CoA(4-)  (intracellular)
   Genes: Pedsa_3511